PlantCoreMetabolism v1.3.0 (cropsinsilico/tissue-specific-FBA-models): folatetransformations
Organism: an organism or community that the file does not name
11 reactions and 41 genes.

reaction | equation | compartment | EC | gene rule | PMID
HOMOCYSMETB12-RXN:5-methyltetrahydrofolate--homocysteine S-methyltransferase | 5-METHYL-THF + HOMO-CYS => Tetrahydrofolate + L-Methionine | plastid | 2.1.1.13 | - | -
FORMATETHFLIG-RXN:Formate--tetrahydrofolate ligase | 0.4 H+ [plastid] + 0.9 ATP [plastid] + 0.1 aATP [plastid] + Tetrahydrofolate [plastid] + Formate [plastid] => 0.7 Pi [cytoplasm] + 0.8 ADP [plastid] + 10-FORMYL-THF [plastid] + 0.3 aPi [cytoplasm] + 0.2 aADP [plastid] | several | 6.3.4.3 | Glyma.20G243700 or Glyma.20G243700 or Glyma.10G112700 or Glyma.10G293800 or Glyma.10G112700 or Glyma.20G243700 or Glyma.10G293800 or Glyma.10G293800 or Glyma.10G112700 | -
FORMYLTHFDEFORMYL-RXN:Formyltetrahydrofolate deformylase | H2O + 10-FORMYL-THF => H+ + Formate + Tetrahydrofolate | plastid | 3.5.1.10 | Glyma.11G034200 or Glyma.05G060500 or Glyma.17G142800 or Glyma.01G208000 or Glyma.11G034300 | -
GLYOHMETRANS-RXN:NIL | L-Serine + Tetrahydrofolate <=> METHYLENE-THF + H2O + Glycine | plastid | 2.1.2.1 | Glyma.15G090000 or Glyma.15G089900 or Glyma.08G187800 or Glyma.12G170300 or Glyma.13G222300 or Glyma.04G254300 or Glyma.12G159200 or Glyma.09G202000 or Glyma.08G274400 or Glyma.16G108100 or Glyma.14G184500 or Glyma.06G107800 or Glyma.02G217100 or Glyma.13G084900 or Glyma.18G150000 or Glyma.13G077700 or Glyma.03G112900 or Glyma.05G152100 or Glyma.08G108900 | -
GLYOHMETRANS-RXN:NIL | L-Serine + Tetrahydrofolate <=> METHYLENE-THF + Glycine + H2O | mitochondrion | 2.1.2.1 | Glyma.15G090000 or Glyma.15G089900 or Glyma.08G187800 or Glyma.12G170300 or Glyma.13G222300 or Glyma.04G254300 or Glyma.12G159200 or Glyma.09G202000 or Glyma.08G274400 or Glyma.16G108100 or Glyma.14G184500 or Glyma.06G107800 or Glyma.02G217100 or Glyma.13G084900 or Glyma.18G150000 or Glyma.13G077700 or Glyma.03G112900 or Glyma.05G152100 or Glyma.08G108900 | -
GCVMULTI-RXN:NIL | NAD + Glycine + Tetrahydrofolate => METHYLENE-THF + NH3 + NADH + CARBON-DIOXIDE | mitochondrion | - | Glyma.07G221300 or Glyma.07G203500 or Glyma.20G019600 or Glyma.20G019700 | -
HOMOCYSMETB12-RXN:5-methyltetrahydrofolate--homocysteine S-methyltransferase | 5-METHYL-THF + HOMO-CYS => L-Methionine + Tetrahydrofolate | cytoplasm | 2.1.1.13 | - | -
GLYOHMETRANS-RXN:NIL | L-Serine + Tetrahydrofolate <=> Glycine + H2O + METHYLENE-THF | cytoplasm | 2.1.2.1 | Glyma.15G090000 or Glyma.15G089900 or Glyma.08G187800 or Glyma.12G170300 or Glyma.13G222300 or Glyma.04G254300 or Glyma.12G159200 or Glyma.09G202000 or Glyma.08G274400 or Glyma.16G108100 or Glyma.14G184500 or Glyma.06G107800 or Glyma.02G217100 or Glyma.13G084900 or Glyma.18G150000 or Glyma.13G077700 or Glyma.03G112900 or Glyma.05G152100 or Glyma.08G108900 | -
1.5.1.20-RXN:Methylenetetrahydrofolate reductase (NADPH) | NADH + H+ + METHYLENE-THF => NAD + 5-METHYL-THF | cytoplasm | 1.5.1.20 | Glyma.06G325300 or Glyma.04G256100 | -
METHYLENETHFDEHYDROG-NADP-RXN:Methylenetetrahydrofolate dehydrogenase (NADP+) | METHYLENE-THF + NADP => 5-10-METHENYL-THF + NADPH | cytoplasm | 1.5.1.5 | Glyma.03G000600 or Glyma.06G315600 or Glyma.09G262300 or Glyma.19G209700 or Glyma.18G229900 or Glyma.06G316100 or Glyma.03G212700 or Glyma.03G065800 | -
METHENYLTHFCYCLOHYDRO-RXN:Methenyltetrahydrofolate cyclohydrolase | 5-10-METHENYL-THF + H2O => 10-FORMYL-THF + H+ | cytoplasm | 3.5.4.9 | Glyma.06G316100 or Glyma.03G000600 or Glyma.03G212700 or Glyma.06G316100 or Glyma.06G315600 or Glyma.19G209700 or Glyma.03G212700 or Glyma.03G065800 or Glyma.03G065800 or Glyma.18G229900 or Glyma.09G262300 or Glyma.09G262300 or Glyma.18G229900 or Glyma.03G212700 or Glyma.19G209700 or Glyma.19G209700 or Glyma.06G315600 | -